Baa15703 (hariszaf/metabolic_toy_model): Propanoate metabolism
Organism: Bifidobacterium adolescentis ATCC 15703
5 reactions and 5 genes.
The model file names no subsystems; reactions are grouped by the subsystem or pathway that their identifiers have in BiGG, VMH, KEGG or MetaCyc, so a group may be only a fragment of its pathway.

1. propanoyl-CoA:formate C-propanoyltransferase, EC 2.3.1.-, 2.3.1.54
   CoA + 2-Oxobutyrate ⇌ Formate + Propionyl-CoA  (cytosol)
   Genes: ENSB:n9w3rG3gP1RCbm_

2. propanoyl-CoA:phosphate propanoyltransferase, EC 2.3.1.-, 2.3.1.222, 2.3.1.8
   Phosphate + Propionyl-CoA ⇌ CoA + Propionyl phosphate  (cytosol)
   Genes: ENSB:E_6QkZ8XYgzmwg4

3. Propane-1,2-diol:NAD+ oxidoreductase, EC 1.1.1.77
   NAD + 1,2-Propanediol ⇌ NADH + H+ + L-Lactaldehyde  (cytosol)
   Genes: ENSB:BiqLjxRQgWSdZbw

4. (2S,3R)-3-Hydroxybutane-1,2,3-tricarboxylate hydro-lyase, EC 4.2.1.99
   Methylisocitrate ⇌ H2O + cis-2-Methylaconitate  (cytosol)
   Genes: ENSB:CkpWZz1200MRLLZ

5. Propane-1,3-diol:NAD+ 1-oxidoreductase, EC 1.1.1.1, 1.1.1.202
   NADH + H+ + Propanal ⇌ NAD + Optal  (cytosol)
   Genes: ENSB:3yLfAyA1WkAyWIT

Genes: ENSB:n9w3rG3gP1RCbm_, ENSB:E_6QkZ8XYgzmwg4, ENSB:BiqLjxRQgWSdZbw, ENSB:CkpWZz1200MRLLZ, ENSB:3yLfAyA1WkAyWIT